Galactose metabolism - Mycobacterium intracellulare ATCC 13950
KEGG pathway mia00052
Organism: Mycobacterium intracellulare ATCC 13950 (Prokaryotes > Bacteria > Actinomycetota > Mycobacterium)
Projected from a reference pathway through KEGG orthologs, so not all of it need apply to this organism.
Class: Metabolism > Carbohydrate metabolism

Galactose degradation, Leloir pathway, galactose => alpha-D-glucose-1P (module M00632, complete in this genome):
1. D-Galactose <=> alpha-D-Galactose (R10619, EC 5.1.3.3). Catalysed by aldose 1-epimerase: OCU_46820.
2. alpha-D-Galactose => alpha-D-Galactose 1-phosphate. ATP + alpha-D-Galactose <=> ADP + alpha-D-Galactose 1-phosphate (R01092, EC 2.7.1.6). Catalysed by galactokinase: OCU_44210.
3. alpha-D-Galactose 1-phosphate + UDP-glucose <=> UDP-alpha-D-galactose + D-Glucose 1-phosphate. UDP-glucose + alpha-D-Galactose 1-phosphate <=> D-Glucose 1-phosphate + UDP-alpha-D-galactose (R00955, EC 2.7.7.12). Catalysed by UDPglucose--hexose-1-phosphate uridylyltransferase: OCU_44220.
4. UDP-alpha-D-galactose <=> UDP-glucose. UDP-glucose <=> UDP-alpha-D-galactose (R00291, EC 5.1.3.2). Catalysed by UDP-glucose 4-epimerase: OCU_04380, OCU_45160, OCU_35950, OCU_37100.

Further reactions:
  UDP-alpha-D-galactose <=> UDP-alpha-D-galactofuranose (R00505, EC 5.4.99.9). Catalysed by UDP-galactopyranose mutase: OCU_02180.
  D-Tagatose 6-phosphate <=> D-Tagatose 1,6-bisphosphate. D-Tagatose 6-phosphate + ATP <=> D-Tagatose 1,6-bisphosphate + ADP (R03236, EC 2.7.1.11). Catalysed by ATP-dependent phosphofructokinase / diphosphate-dependent phosphofructokinase: OCU_36810.
  alpha-D-Glucose <=> alpha-D-Glucose 6-phosphate. ATP + alpha-D-Glucose <=> ADP + alpha-D-Glucose 6-phosphate (R01786, EC 2.7.1.2). Catalysed by glucokinase: OCU_43800.
  Sucrose => D-Glucose + D-Fructose. Sucrose + H2O <=> D-Fructose + D-Glucose (R00801, EC 3.2.1.20). Catalysed by alpha-glucosidase: OCU_17800.
  D-Glucose 1-phosphate <=> UDP-glucose. UTP + D-Glucose 1-phosphate <=> Diphosphate + UDP-glucose (R00289, EC 2.7.7.9). Catalysed by UTP--glucose-1-phosphate uridylyltransferase: OCU_09760.
  D-Glucose 1-phosphate <=> alpha-D-Glucose 6-phosphate (R00959, EC 5.4.2.2). Catalysed by phosphoglucomutase: OCU_38110.

Modules complete in this genome:
  Galactose degradation, Leloir pathway, galactose => alpha-D-glucose-1P (M00632)
  UDP-Gal biosynthesis, Gal => UDP-Gal (M00554)
  UDP-Galf biosynthesis, UDP-Glc => UDP-Galf (M01004)
